Organism: Homo sapiens
Category: Metabolite Pathway / Metabolic

Summary
A triglyceride (TG, triacylglycerol, TAG, or triacylglyceride) is an ester derived from glycerol and three fatty acids. Triglycerides are the main constituents of body fat in humans and other animals, as well as vegetable fat. They are also present in the blood to enable the bidirectional transference of adipose fat and blood glucose from the liver, and are a major component of human skin oils. (Wikipedia) De novo biosynthesis of triglycerides is also known as the phosphatidic acid pathway, and it is mainly associated with the liver and adipose tissue. All membrane-localized enzymes are coloured dark green in the image. First, dihydroxyacetone phosphate (or glycerone phosphate) from glycolysis is used by the cytosolic enzyme glycerol-3-phosphate dehydrogenase [NAD(+)] to synthesize sn-glycerol 3-phosphate. Second, the mitochondrial outer membrane enzyme glycerol-3-phosphate acyltransferase esterifies an acyl-group to the sn-1 position of sn-glycerol 3-phosphate to form 1-acyl-sn-glycerol 3-phosphate (lysophosphatidic acid or LPA). The next three steps are localized to the endoplasmic reticulum membrane. The enzyme 1-acyl-sn-glycerol-3-phosphate acyltransferase converts LPA into phosphatidic acid (1,2-diacyl-sn-glycerol 3-phosphate) by esterifying an acyl-group to the sn-2 position of the glycerol backbone. Next, magnesium-dependent phosphatidate phosphatase catalyzes the conversion of phosphatidic acid into diacylglycerol. Last, the enzyme diacylglycerol O-acyltransferase synthesizes triacylglycerol from diacylglycerol and a fatty acyl-CoA.

Steps
1. NADH + Dihydroxyacetone phosphate + Hydrogen Ion => NAD + Glycerol 3-phosphate; catalysed by Glycerol-3-phosphate dehydrogenase [NAD(+)], cytoplasmic (GPD1)
2. Isotetracosanoyl-CoA + Glycerol 3-phosphate => Coenzyme A + LPA(i-24:0/0:0); catalysed by Glycerol-3-phosphate acyltransferase 1, mitochondrial (GPAM)
3. Anteisopentadecanoyl-CoA + LPA(i-24:0/0:0) => Coenzyme A + PA(i-24:0/a-15:0); catalysed by 1-acyl-sn-glycerol-3-phosphate acyltransferase alpha (AGPAT1)
4. PA(i-24:0/a-15:0) + Water => DG(i-24:0/a-15:0/0:0) + Phosphate; catalysed by Phosphatidate phosphatase LPIN1 (LPIN1)
5. Anteisoheneicosanoyl-CoA + DG(i-24:0/a-15:0/0:0) => TG(i-24:0/a-15:0/a-21:0) + Coenzyme A; catalysed by Diacylglycerol O-acyltransferase 1 (DGAT1)

Linked pathways
Glycolysis via Dihydroxyacetone phosphate

Proteins
Glycerol-3-phosphate acyltransferase 1, mitochondrial (GPAM, Q9HCL2); Glycerol-3-phosphate dehydrogenase [NAD(+)], cytoplasmic (GPD1, P21695); 1-acyl-sn-glycerol-3-phosphate acyltransferase alpha (AGPAT1, Q99943); Diacylglycerol O-acyltransferase 1 (DGAT1, O75907); Phosphatidate phosphatase LPIN1 (LPIN1, Q14693)

Metabolites
Anteisoheneicosanoyl-CoA; Anteisopentadecanoyl-CoA; Coenzyme A; DG(i-24:0/a-15:0/0:0); Dihydroxyacetone phosphate; Glycerol 3-phosphate; Hydrogen Ion; Isotetracosanoyl-CoA; LPA(i-24:0/0:0); NAD; NADH; PA(i-24:0/a-15:0); Phosphate; TG(i-24:0/a-15:0/a-21:0); Water

References
PMID 18238778, PMID 21873652, PMID 16214399, PMID 8944226, PMID 24549054, PMID 7772607, PMID 14702039, PMID 17974005

Pathway: De Novo Triacylglycerol Biosynthesis TG(i-24:0/a-15:0/a-21:0) (SMP0042872, PW043776)